One subsystem of Lactobacillus salivarius UCC118 (Tjmoutinho/Lactobacillus), a genome-scale metabolic model of Ligilactobacillus salivarius UCC118: 5 reactions and 3 genes.
The model file names no subsystems; reactions are grouped by the subsystem or pathway that their identifiers have in BiGG, VMH, KEGG or MetaCyc, so a group may be only a fragment of its pathway.

- H2O + NAD + Geranial ⇌ NADH + 2 H+ + Geranic acid in the cytosol. rxn07875 (EC 1.2.1.-, 1.2.1.86), encoded by 362948_._14_._peg_._388.
- 3-Hydroxy-3-(4-methylpent-3-en-1-yl)glutaryl-CoA ⇌ Acetate + 7-Methyl-3-oxo-6-octenoyl-CoA in the cytosol. 3-hydroxy-3-(4-methylpent-3-en-1-yl)glutaryl-CoA acetate-lyase (7-methyl-3-oxooct-6-enoyl-CoA-forming) (EC 4.1.3.26, 4.1.3.4), encoded by 362948_._14_._peg_._2060.
- H2O + NAD + (R)-(+)-Citronellal ⇌ NADH + 2 H+ + Citronellate in the cytosol. rxn07876 (EC 1.2.1.-), encoded by 362948_._14_._peg_._388.
- H2O + NAD + (S)-(-)-Citronellal ⇌ NADH + 2 H+ + Citronellate in the cytosol. rxn07885 (EC 1.2.1.-), encoded by 362948_._14_._peg_._388.
- NAD + 3-Hydroxy-5-methylhex-4-enoyl-CoA ⇌ NADH + H+ + 5-Methyl-3-oxo-4-hexenoyl-CoA in the cytosol. 3-hydroxy-5-methylhex-4-enoyl-CoA:NAD+ oxidoreductase (EC 1.1.1.35), encoded by 362948_._14_._peg_._212.

Genes: 362948_._14_._peg_._388, 362948_._14_._peg_._2060, 362948_._14_._peg_._212

Subsystem: Geraniol degradation